# Streptomycin biosynthesis - Bifidobacterium animalis subsp. lactis CNCM I-2494
KEGG pathway bnm00521
Organism: Bifidobacterium animalis subsp. lactis CNCM I-2494 (Prokaryotes > Bacteria > Actinomycetota > Bifidobacterium)
The steps and any description are KEGG's general ones. This genome's genes are matched to them by orthology.
Only part of this genome's gene assignments is listed here.
Class: Metabolism > Biosynthesis of other secondary metabolites

[dTDP-L-Rha biosynthesis, Glc-1P => dTDP-L-Rha (module M00793, complete in this genome)]
1. D-Glucose 1-phosphate => dTDP-glucose. dTTP + D-Glucose 1-phosphate <=> Diphosphate + dTDP-glucose (R02328, EC 2.7.7.24). Catalysed by glucose-1-phosphate thymidylyltransferase: BALAC2494_01357.
2. dTDP-glucose => dTDP-4-oxo-6-deoxy-D-glucose. dTDP-glucose <=> dTDP-4-oxo-6-deoxy-D-glucose + H2O (R06513, EC 4.2.1.46). Catalysed by dTDP-glucose 4,6-dehydratase: BALAC2494_01355.
3. dTDP-4-oxo-6-deoxy-D-glucose <=> dTDP-4-dehydro-beta-L-rhamnose (R06514, EC 5.1.3.13). Catalysed by dTDP-4-dehydrorhamnose 3,5-epimerase/reductase: BALAC2494_01356.
4. dTDP-4-dehydro-beta-L-rhamnose => dTDP-L-rhamnose. dTDP-L-rhamnose + NADP+ <=> dTDP-4-dehydro-beta-L-rhamnose + NADPH + H+ (R02777, EC 1.1.1.133). Catalysed by dTDP-4-dehydrorhamnose 3,5-epimerase/reductase: BALAC2494_01356.

[Further reactions]
  D-Glucose 1-phosphate <=> D-Glucose 6-phosphate (R08639, EC 5.4.2.2). Catalysed by phosphoglucomutase: BALAC2494_00706.
  D-Glucose 6-phosphate <=> 1D-myo-Inositol 3-phosphate (R07324, EC 5.5.1.4). Catalysed by myo-inositol-1-phosphate synthase: BALAC2494_00903.
  1D-myo-Inositol 3-phosphate => myo-Inositol. 1D-myo-Inositol 3-phosphate + H2O <=> myo-Inositol + Orthophosphate (R01187, EC 3.1.3.25). Catalysed by myo-inositol-1(or 4)-monophosphatase: BALAC2494_00491.

[Modules complete in this genome]
  dTDP-L-Rha biosynthesis, Glc-1P => dTDP-L-Rha (M00793)
